One subsystem of SRR9206445.asm1 (Gibbons-Lab/2021_microbiome_course_data), a genome-scale metabolic model of an organism or community that the file does not name: 21 reactions and 28 genes.
The model file names no subsystems; reactions are grouped by the subsystem or pathway that their identifiers have in BiGG, VMH, KEGG or MetaCyc, so a group may be only a fragment of its pathway.

- D-Erythrose 4-phosphate + H2O + Phosphoenolpyruvate -> 2-Dehydro-3-deoxy-D-arabino-heptonate 7-phosphate + Phosphate in the cytosol. 3-deoxy-D-arabino-heptulosonate 7-phosphate synthetase (EC 2.5.1.54), encoded by k141_9_46.
- 2-Dehydro-3-deoxy-D-arabino-heptonate 7-phosphate -> 3-Dehydroquinate + Phosphate in the cytosol. 3-dehydroquinate synthase (EC 4.2.3.4), encoded by k141_11_72 or k141_4_8.
- 3-Dehydroquinate -> 3-Dehydroshikimate + H2O in the cytosol. 3-dehydroquinate dehydratase, irreversible (EC 4.2.1.10), encoded by k141_102_6 or k141_11_72 or k141_51_60.
- 3-Dehydroshikimate + H+ + NADPH <-> NADP+ + Shikimate in the cytosol. Shikimate dehydrogenase (EC 1.1.1.25, 1.1.1.282), encoded by k141_11_72 or k141_30_60.
- ATP + Shikimate -> ADP + H+ + Shikimate 5-phosphate in the cytosol. Shikimate kinase (EC 2.7.1.71), encoded by k141_11_72 or k141_4_8 or k141_68_139.
- Phosphoenolpyruvate + Shikimate 5-phosphate <-> 5-O-(1-Carboxyvinyl)-3-phosphoshikimate + Phosphate in the cytosol. 3-phosphoshikimate 1-carboxyvinyltransferase (EC 2.5.1.19), encoded by k141_11_72.
- 5-O-(1-Carboxyvinyl)-3-phosphoshikimate -> Chorismate + Phosphate in the cytosol. Chorismate synthase (EC 4.2.3.5), encoded by k141_83_22.
- Chorismate + L-Glutamine -> Anthranilate + L-Glutamate + H+ + Pyruvate in the cytosol. Anthranilate synthase (EC 4.1.3.27), encoded by k141_57_28 or k141_57_29 or (k141_57_27 and k141_57_29) or (k141_57_28 and k141_57_29).
- Anthranilate + 5-Phospho-alpha-D-ribose 1-diphosphate -> Diphosphate + N-(5-Phospho-D-ribosyl)anthranilate in the cytosol. Anthranilate phosphoribosyltransferase (EC 2.4.2.18), encoded by k141_57_27 or k141_57_28 or k141_57_29.
- N-(5-Phospho-D-ribosyl)anthranilate -> 1-(2-Carboxyphenylamino)-1-deoxy-D-ribulose 5-phosphate in the cytosol. Phosphoribosylanthranilate isomerase (irreversible) (EC 5.3.1.24), encoded by k141_124_36 or k141_57_25 or k141_57_26.
- 1-(2-Carboxyphenylamino)-1-deoxy-D-ribulose 5-phosphate + H+ -> C'-(3-Indolyl)-glycerol 3-phosphate + CO2 + H2O in the cytosol. Indole-3-glycerol-phosphate synthase (EC 4.1.1.48), encoded by k141_57_26 or k141_57_28.
- C'-(3-Indolyl)-glycerol 3-phosphate + L-Serine -> Glyceraldehyde 3-phosphate + H2O + L-Tryptophan in the cytosol. Tryptophan synthase (indoleglycerol phosphate) (EC 4.2.1.20), encoded by k141_57_24 or k141_57_30 or (k141_57_24 and k141_57_30) or (k141_57_24 and k141_61_58) or (k141_57_24 and k141_57_30 and k141_61_58).
- H2O + L-Tryptophan <-> Indole + Ammonium + Pyruvate in the cytosol. Tryptophanase (L-tryptophan) (EC 4.1.99.1), encoded by k141_79_7.
- Indole + L-Serine -> H2O + L-Tryptophan in the cytosol. Tryptophan synthase (indole) (EC 4.2.1.122, 4.2.1.20), encoded by k141_57_30 or k141_61_58 or (k141_57_24 and k141_57_30).
- C'-(3-Indolyl)-glycerol 3-phosphate -> Glyceraldehyde 3-phosphate + Indole in the cytosol. Tryptophan synthase (indoleglycerol phosphate) (EC 4.1.2.8, 4.2.1.20), encoded by k141_57_24 or k141_57_30 or (k141_57_24 and k141_57_30).
- 2-Oxoglutarate + L-Phenylalanine <-> L-Glutamate + Phenylpyruvate in the cytosol. Phenylalanine transaminase (EC 2.6.1.1, 2.6.1.5, 2.6.1.57, 2.6.1.9), encoded by k141_127_62 or k141_57_43 or k141_58_93 or k141_5_32 or k141_68_121 or k141_79_23 or k141_82_11 or k141_9_47.
- 2-Oxoglutarate + L-Tyrosine <-> 3-(4-Hydroxyphenyl)pyruvate + L-Glutamate in the cytosol. Tyrosine transaminase (EC 2.6.1.1, 2.6.1.5, 2.6.1.57, 2.6.1.9), encoded by k141_127_62 or k141_57_43 or k141_58_93 or k141_5_32 or k141_68_121 or k141_79_23 or k141_82_11 or k141_9_47.
- 3-(4-Hydroxyphenyl)pyruvate + L-Glutamate -> 2-Oxoglutarate + L-Tyrosine in the cytosol. Tyrosine transaminase  irreversible (EC 2.6.1.1, 2.6.1.5, 2.6.1.57, 2.6.1.9), encoded by k141_127_62 or k141_82_11.
- Chorismate -> Prephenate in the cytosol. Chorismate mutase (EC 5.4.99.5), encoded by k141_9_45 or k141_9_46 or k141_9_48.
- NAD+ + Prephenate -> 3-(4-Hydroxyphenyl)pyruvate + CO2 + NADH in the cytosol. Prephenate dehydrogenase (EC 1.3.1.12), encoded by k141_9_45.
- H+ + Prephenate -> CO2 + H2O + Phenylpyruvate in the cytosol. Prephenate dehydratase (EC 4.2.1.51, 4.2.1.91), encoded by k141_9_48.

Genes: k141_57_27, k141_57_28, k141_57_29, k141_9_45, k141_9_46, k141_9_48, k141_83_22, k141_11_72, k141_4_8, k141_102_6, k141_51_60, k141_57_26, k141_127_62, k141_57_43, k141_58_93, k141_5_32, k141_68_121, k141_79_23, k141_82_11, k141_9_47, k141_124_36, k141_57_25, k141_30_60, k141_68_139, k141_79_7, k141_57_24, k141_57_30, k141_61_58

Subsystem: Tyrosine, Tryptophan, and Phenylalanine Metabolism